AGORA2 Acinetobacter baumannii NIPH 290: Butanoate metabolism
Organism: Acinetobacter baumannii NIPH 290
12 reactions and 24 genes.

- Acetoacetyl-CoA + Acetate <=> Acetoacetate + Acetyl-CoA in the cytosol. Acetyl-CoA:acetoacetyl-CoA transferase, reversible (EC 2.8.3.8), encoded by unknown gene and F914_RS15005.
- (R)-Acetoin + CoA + NAD+ <=> Acetaldehyde + Acetyl-CoA + H+ + NADH in the cytosol. acetoin dehydrogenase complex (EC 2.3.1.190), encoded by F914_RS15160 and F914_RS15170 and F914_RS15155 and F914_RS15165.
- Acetate + Butanoyl-CoA <=> Acetyl-CoA + Butyrate in the cytosol. Acetyl-CoA:butyrate-CoA transferase, reversible (EC 2.8.3.8), encoded by F914_RS15005 and unknown gene.
- H+ + trans-Hex-2-enoyl-CoA + NADH <=> Hexanoyl-CoA (n-C6:0CoA) + NAD+ in the cytosol. acyl-CoA dehydrogenase (hexanoyl-CoA) (EC 1.3.8.1), encoded by F914_RS11175 or F914_RS07570 or F914_RS23115 or F914_RS14085 or F914_RS07360 or F914_RS11790.
- R R 2 3 Butanediol + NAD+ <=> (R)-Acetoin + H+ + NADH in the cytosol. R R butanediol dehydrogenase (EC 1.1.1.4), encoded by F914_RS15145.
- Hydroxymethylglutaryl-CoA => Acetoacetate + Acetyl-CoA in the cytosol. Hydroxymethylglutaryl-CoA lyase (EC 4.1.3.4), encoded by F914_RS16770.
- D-Malate + NAD+ => CO2 + NADH + Pyruvate in the cytosol. malate decarboxylating oxidoreductase (decarboxylating) (EC 1.1.1.83), encoded by F914_RS19550 and F914_RS19550.
- Acetoacetyl-CoA + H+ + NADPH => (S)-3-hydroxybutanoyl-CoA(4-) + NADP+ in the cytosol. acetoacetyl-CoA reductase reversible, encoded by F914_RS16840.
- (S)-3-hydroxybutanoyl-CoA(4-) <=> (R)-3-hydroxybutanoyl-CoA(4-) in the cytosol. (S)-3-Hydroxybutanoyl-coa[c] 3-epimerase (EC 5.1.2.3), encoded by F914_RS21975 or F914_RS08325.
- (S,S)-2,3-Butanediol + NAD+ <=> (S)-Acetoin + H+ + NADH in the cytosol. (S,S)-Butane-2,3-diol:NAD+ oxidoreductase (EC 1.1.1.76), encoded by F914_RS15145 or F914_RS15150.
- crotonoyl-CoA(4-) + H+ + NADH <=> Butanoyl-CoA + NAD+ in the cytosol. acyl-CoA dehydrogenase (butanoyl-CoA) (EC 1.3.8.1), encoded by (F914_RS11175 or F914_RS07570 or F914_RS11790 or F914_RS23115 or F914_RS14085 or F914_RS07360) or (F914_RS17735 or F914_RS16880 or F914_RS12790 or F914_RS16825 or F914_RS23155).
- Butanoyl-CoA + FAD => crotonoyl-CoA(4-) + FADH2 in the cytosol. acyl-CoA dehydrogenase (butanoyl-CoA), encoded by F914_RS16750.